One subsystem of Aliivibrio_salmonicida_A_NWS_MAG_00012_testmultiplegenomes (TheMEMOLab/SalmonMicrobialGenomeAtlas_SMGA), a genome-scale metabolic model of Aliivibrio salmonicida: 8 reactions and 11 genes.
The model file names no subsystems; reactions are grouped by the subsystem or pathway that their identifiers have in BiGG, VMH, KEGG or MetaCyc, so a group may be only a fragment of its pathway.

- 2 S-Adenosyl-L-methionine + L-Cysteine + Dethiobiotin => 2 L-Methionine + L-Alanine + 2 5'-Deoxyadenosine + Biotin in the cytosol. biotin synthase (EC 2.8.1.6), encoded by Aliivibrio_salmonicida_A_NWS_MAG_00012__testmultiplegenomes.RAST.CDS.1173.
- Malonyl-[acyl-carrier protein] + Malonyl-acp-methyl-ester <=> CO2 + ACP + 3-Ketoglutaryl-ACP-methyl-ester in the cytosol. 3 oxo glutaryl acp methyl ester synthase, encoded by Aliivibrio_salmonicida_A_NWS_MAG_00012__testmultiplegenomes.RAST.CDS.1956 or Aliivibrio_salmonicida_A_NWS_MAG_00012__testmultiplegenomes.RAST.CDS.2651 or (Aliivibrio_salmonicida_A_NWS_MAG_00012__testmultiplegenomes.RAST.CDS.2593 or Aliivibrio_salmonicida_A_NWS_MAG_00012__testmultiplegenomes.RAST.CDS.607) or Aliivibrio_salmonicida_A_NWS_MAG_00012__testmultiplegenomes.RAST.CDS.2654 or Aliivibrio_salmonicida_A_NWS_MAG_00012__testmultiplegenomes.RAST.CDS.2006.
- H+ + NADPH + 3-Ketoglutaryl-ACP-methyl-ester <=> NADP+ + 3-Hydroxyglutaryl-ACP-methyl-ester in the cytosol. 3 oxo glutaryl acp methyl ester reductase (EC 1.1.1.100), encoded by Aliivibrio_salmonicida_A_NWS_MAG_00012__testmultiplegenomes.RAST.CDS.2652 or Aliivibrio_salmonicida_A_NWS_MAG_00012__testmultiplegenomes.RAST.CDS.609.
- 3-Hydroxyglutaryl-ACP-methyl-ester => H2O + Enoylglutaryl-ACP-methyl-esters in the cytosol. RXN 11477c (EC 4.2.1.59), encoded by Aliivibrio_salmonicida_A_NWS_MAG_00012__testmultiplegenomes.RAST.CDS.314.
- H+ + NADPH + Enoylglutaryl-ACP-methyl-esters <=> NADP+ + Glutaryl-ACP-methyl-esters in the cytosol. RXN 11478c (EC 1.3.1.10), encoded by Aliivibrio_salmonicida_A_NWS_MAG_00012__testmultiplegenomes.RAST.CDS.1747.
- Malonyl-[acyl-carrier protein] + Glutaryl-ACP-methyl-esters => CO2 + ACP + 3-Ketopimeloyl-ACP-methyl-esters in the cytosol. RXN 11479c (EC 2.3.1.41), encoded by Aliivibrio_salmonicida_A_NWS_MAG_00012__testmultiplegenomes.RAST.CDS.1956 or Aliivibrio_salmonicida_A_NWS_MAG_00012__testmultiplegenomes.RAST.CDS.2654 or Aliivibrio_salmonicida_A_NWS_MAG_00012__testmultiplegenomes.RAST.CDS.2006 or Aliivibrio_salmonicida_A_NWS_MAG_00012__testmultiplegenomes.RAST.CDS.2651.
- H+ + NADPH + 3-Ketopimeloyl-ACP-methyl-esters <=> NADP+ + 3-hydroxypimeloyl-ACP-methyl-esters in the cytosol. 3 oxo pimeloyl acp methyl ester reductase (EC 1.1.1.100), encoded by Aliivibrio_salmonicida_A_NWS_MAG_00012__testmultiplegenomes.RAST.CDS.2652 or Aliivibrio_salmonicida_A_NWS_MAG_00012__testmultiplegenomes.RAST.CDS.609.
- 3-hydroxypimeloyl-ACP-methyl-esters => H2O + Enoylpimeloyl-ACP-methyl-esters in the cytosol. RXN 11481c (EC 4.2.1.59), encoded by Aliivibrio_salmonicida_A_NWS_MAG_00012__testmultiplegenomes.RAST.CDS.314.

Genes: Aliivibrio_salmonicida_A_NWS_MAG_00012__testmultiplegenomes.RAST.CDS.1173, Aliivibrio_salmonicida_A_NWS_MAG_00012__testmultiplegenomes.RAST.CDS.2652, Aliivibrio_salmonicida_A_NWS_MAG_00012__testmultiplegenomes.RAST.CDS.609, Aliivibrio_salmonicida_A_NWS_MAG_00012__testmultiplegenomes.RAST.CDS.314, Aliivibrio_salmonicida_A_NWS_MAG_00012__testmultiplegenomes.RAST.CDS.1747, Aliivibrio_salmonicida_A_NWS_MAG_00012__testmultiplegenomes.RAST.CDS.1956, Aliivibrio_salmonicida_A_NWS_MAG_00012__testmultiplegenomes.RAST.CDS.2654, Aliivibrio_salmonicida_A_NWS_MAG_00012__testmultiplegenomes.RAST.CDS.2006, Aliivibrio_salmonicida_A_NWS_MAG_00012__testmultiplegenomes.RAST.CDS.2651, Aliivibrio_salmonicida_A_NWS_MAG_00012__testmultiplegenomes.RAST.CDS.2593, Aliivibrio_salmonicida_A_NWS_MAG_00012__testmultiplegenomes.RAST.CDS.607

Subsystem: biotin biosynthesis I